AGORA 1.03 Streptococcus sp. 2_1_36FAA: Vitamin B2 metabolism
Organism: Streptococcus sp. 2_1_36FAA
6 reactions and 7 genes.

reaction | equation | compartment | EC | gene rule | PMID
FERO: Ferroxidase | 4 Fe2+ + 4 proton + O2 → 4 Fe3+ + 2 Water | cytosol | 1.16.3.1 | 469609.3.peg.1137 | -
GTPDPK: GTP diphosphokinase | ATP + GTP → AMP + Guanosine 3-diphosphate 5-triphosphate + proton | cytosol | 2.7.6.5 | 469609.3.peg.1194 or 469609.3.peg.1842 or 469609.3.peg.492 | -
NTD5_a: 5-Nucleotidase (dTMP) | Water + NMN → hydrogenphosphate + N-Ribosylnicotinamide | cytosol | 3.1.3.35, 3.1.3.5, 3.1.3.89 | 469609.3.peg.1214 | -
RBFK: Riboflavin Kinase | ATP + Riboflavin → ADP + FMN + proton | cytosol | 2.7.1.26 | 469609.3.peg.763 | -
FMNAT: FMN Adenylyltransferase | ATP + FMN + proton → Flavin adenine dinucleotide oxidized + Diphosphate | cytosol | 2.7.7.2 | 469609.3.peg.763 | -
FMNRx2: FMN reductase | FMN + proton + Nicotinamide adenine dinucleotide phosphate - reduced → Reduced FMN + Nicotinamide adenine dinucleotide phosphate | cytosol | 1.5.1.-, 1.5.1.38, 1.5.1.39 | 469609.3.peg.519 | -